One subsystem of Model Exported from COBRA Toolbox (hongzhonglu/yeast_GEM_multi_omics_analysis), a genome-scale metabolic model of Saccharomyces cerevisiae S288C: 15 reactions and 1 gene.

- H2O (s_0803) <=> H2O (s_3226) in the cytoplasm. H2O transport, cytoplasm-mitochondrial membrane, no gene assigned.
- CO2 (s_0456) <=> CO2 (s_3129) in the cytoplasm. carbon dioxide transport, cytoplasm-mitochondrial membrane, no gene assigned.
- palmitoleoyl-CoA(4-) (s_2877) <=> palmitoleoyl-CoA(4-) (s_3320) in the cytoplasm. palmitoleoyl-CoA transport, cytoplasm-mitochondrial membrane, no gene assigned.
- oleoyl-CoA (s_1262) <=> oleoyl-CoA (s_3322) in the cytoplasm. oleoyl-CoA transport, cytoplasm-mitochondrial membrane, no gene assigned.
- diglyceride (1-16:0, 2-16:1) (s_3521) <=> diglyceride (1-16:0, 2-16:1) (s_3497) in the cytoplasm. diglyceride (1-16:0, 2-16:1) transport, mitochondrial membrane-cytoplasm, no gene assigned.
- diglyceride (1-16:1, 2-16:1) (s_3522) <=> diglyceride (1-16:1, 2-16:1) (s_3500) in the cytoplasm. diglyceride (1-16:1, 2-16:1) transport, mitochondrial membrane-cytoplasm, no gene assigned.
- diglyceride (1-18:0, 2-16:1) (s_3523) <=> diglyceride (1-18:0, 2-16:1) (s_3502) in the cytoplasm. diglyceride (1-18:0, 2-16:1) transport, mitochondrial membrane-cytoplasm, no gene assigned.
- diglyceride (1-18:1, 2-16:1) (s_3524) <=> diglyceride (1-18:1, 2-16:1) (s_3504) in the cytoplasm. diglyceride (1-18:1, 2-16:1) transport, mitochondrial membrane-cytoplasm, no gene assigned.
- diglyceride (1-16:0, 2-18:1) (s_3525) <=> diglyceride (1-16:0, 2-18:1) (s_3506) in the cytoplasm. diglyceride (1-16:0, 2-18:1) transport, mitochondrial membrane-cytoplasm, no gene assigned.
- diglyceride (1-16:1, 2-18:1) (s_3526) <=> diglyceride (1-16:1, 2-18:1) (s_3508) in the cytoplasm. diglyceride (1-16:1, 2-18:1) transport, mitochondrial membrane-cytoplasm, no gene assigned.
- palmitate (s_3271) <=> palmitate (s_1286) in the cytoplasm. palmitate transport, mitochondrial membrane-cytoplasm, no gene assigned.
- stearate (s_3277) <=> stearate (s_1449) in the cytoplasm. stearate transport, mitochondrial membrane-cytoplasm, no gene assigned.
- CoA (s_3321) <=> CoA (s_0529) in the cytoplasm. coenzyme A transport, mitochondrial membrane-cytoplasm, encoded by LEU5 [YHR002W].
- phosphatidylglycerol backbone (s_3736) => phosphatidylglycerol backbone (s_3737) in the cytoplasm. phosphatidylglycerol transport, no gene assigned. pseudo-reaction part of the SLIMEr formalism (PR #112); units in mg/gDWh
- cardiolipin backbone (s_3738) => cardiolipin backbone (s_3739) in the cytoplasm. cardiolipin transport, no gene assigned. pseudo-reaction part of the SLIMEr formalism (PR #112); units in mg/gDWh

Subsystem: Transport [c, mm]